Oxidative phosphorylation - Xanthomonas oryzae pv. oryzae MAFF 311018
KEGG pathway xom00190
Organism: Xanthomonas oryzae pv. oryzae MAFF 311018 (Prokaryotes > Bacteria > other Gammaproteobacteria > Xanthomonas)
Genes are placed on KEGG's reference pathway by orthology. The organism may not use every step.
Class: Metabolism > Energy metabolism

## Reactions
* Succinate + Quinone => Fumarate + Hydroquinone. Quinone + Succinate <=> Hydroquinone + Fumarate (R02164, EC 1.3.5.1). Catalysed by succinate dehydrogenase flavoprotein subunit: XOO2186; succinate dehydrogenase iron-sulfur subunit: XOO2185; succinate dehydrogenase cytochrome b subunit: XOO2188; succinate dehydrogenase membrane anchor subunit: XOO2187.
* Ubiquinone + NADH + H+ => Ubiquinol + NAD+. Ubiquinone + NADH + H+ + 4 H+ <=> Ubiquinol + NAD+ + 4 H+ (R11945, EC 7.1.1.2). Catalysed by NADH-quinone oxidoreductase subunit A: XOO3067; NADH-quinone oxidoreductase subunit B: XOO3066; NADH-quinone oxidoreductase subunit C: XOO3065; NADH-quinone oxidoreductase subunit D: XOO3064; NADH-quinone oxidoreductase subunit E: XOO3063; NADH-quinone oxidoreductase subunit F: XOO3062; NADH-quinone oxidoreductase subunit G: XOO3061; NADH-quinone oxidoreductase subunit H: XOO3060; NADH-quinone oxidoreductase subunit I: XOO3059; NADH-quinone oxidoreductase subunit J: XOO3058; NADH-quinone oxidoreductase subunit K: XOO3057; NADH-quinone oxidoreductase subunit L: XOO3056; NADH-quinone oxidoreductase subunit M: XOO3055; NADH-quinone oxidoreductase subunit N: XOO3054.

## Other genes on the map
* XOO4048: NADH dehydrogenase [K03885; EC 1.6.5.9]
* XOO2602: ubiquinol cytochrome C oxidoreductase [K00411; EC 7.1.1.8]
* XOO2601: ubiquinol cytochrome C oxidoreductase [K00412]
* XOO2600: ubiquinol cytochrome C oxidoreductase [K00413]
* XOO3911: cytochrome C oxidase assembly factor [K02257; EC 2.5.1.141]
* XOO1518: cytochrome O ubiquinol oxidase subunit IV [K02300]
* XOO3916: cytochrome C oxidase subunit III [K02276; EC 7.1.1.9]
* XOO3919: cytochrome C oxidase subunit I [K02274; EC 7.1.1.9]
* XOO3920: cytochrome C oxidase subunit II [K02275; EC 7.1.1.9]
* XOO3917: cytochrome C oxidase assembly protein ctaG [K02258]
* XOO3912: conserved hypothetical protein [K02259; EC 1.17.99.9]
* XOO1517: cytochrome O ubiquinol oxidase subunit III [K02299]
* XOO1516: cytochrome O ubiquinol oxidase subunit I [K02298; EC 7.1.1.3]
* XOO1515: cytochrome O ubiquinol oxidase subunit II [K02297; EC 7.1.1.3]
* XOO0589: cyanide insensitive terminal oxidase [K00425; EC 7.1.1.7]
* XOO1171: quinol oxidase subunit I [K00425; EC 7.1.1.7]
* XOO2506: truncated cytochrome D ubiquinol oxidase subunit I [K00425; EC 7.1.1.7]
* XOO0588: cyanide insensitive terminal oxidase [K00426; EC 7.1.1.7]
* XOO1172: quinol oxidase subunit II [K00426; EC 7.1.1.7]
* XOO2508: conserved hypothetical protein [K00424; EC 7.1.1.7]
* XOO2852: cytochrome C2 [K08738]
* XOO0666: ATP synthase alpha chain [K02111; EC 7.1.2.2, 7.2.2.1]
* XOO0668: ATP synthase beta chain [K02112; EC 7.1.2.2, 7.2.2.1]
* XOO0667: ATP synthase gamma chain [K02115]
* XOO0665: ATP synthase delta chain [K02113]
* XOO0669: ATP synthase epsilon chain [K02114]
* XOO0662: ATP synthase A chain [K02108]
* XOO0664: ATP synthase B chain [K02109]
* XOO0663: ATP synthase C chain [K02110]
* XOO0872: inorganic pyrophosphatase [K01507; EC 3.6.1.1]
* XOO3465: polyphosphate kinase [K00937; EC 2.7.4.1]

## Modules complete in this genome
* Cytochrome bd ubiquinol oxidase (M00153)
* NADH:quinone oxidoreductase, prokaryotes (M00144)
* Succinate dehydrogenase, prokaryotes (M00149)
* Cytochrome bc1 complex respiratory unit (M00151)
* Cytochrome c oxidase, prokaryotes (M00155)
* Cytochrome o ubiquinol oxidase (M00417)
* F-type ATPase, prokaryotes and chloroplasts (M00157)
